Galactose metabolism in Yarrowia lipolytica
Subsystem of v4.1.2 (Halion1/dFBA-Y.lipo), a genome-scale metabolic model of Yarrowia lipolytica. It holds 13 reactions and 10 genes.

- ATP + D-galactose -> ADP + alpha-D-galactose 1-phosphate + H+ in the cytoplasm. galactokinase (EC 2.7.1.6), encoded by YALI0C13090g. KEGG R01092. Reaction included due to orthology and bidirectional BLAST with S. cerevisiae gene, added by getModelFromHomology
- alpha-D-galactose 1-phosphate + H+ + UTP -> diphosphate + UDP-D-galactose in the cytoplasm. galactose-1-phosphate uridylyltransferase (EC 2.7.7.12), encoded by YALI0F23947g. KEGG R00502. Reaction included due to orthology and bidirectional BLAST with S. cerevisiae gene, added by getModelFromHomology
- UDP-D-glucose <-> UDP-D-galactose in the cytoplasm. UDPglucose 4-epimerase (EC 5.1.3.2, 5.1.3.3), encoded by YALI0E26829g. Reaction included due to orthology and bidirectional BLAST with S. cerevisiae gene, added by getModelFromHomology
- alpha-D-galactose 1-phosphate + UDP-D-glucose <-> D-glucose 1-phosphate + UDP-D-galactose in the cytoplasm. UDPglucose--hexose-1-phosphate uridylyltransferase (EC 2.7.7.12), encoded by YALI0F23947g. KEGG R00955. Reaction included due to orthology and bidirectional BLAST with S. cerevisiae gene, added by getModelFromHomology
- D-glucose 6-phosphate <-> D-glucose 1-phosphate in the cytoplasm. phosphoglucomutase (EC 5.4.2.2), encoded by YALI0E02090g. PMID 18042468, 8119301. KEGG R08639. Reaction included due to orthology and bidirectional BLAST with S. cerevisiae gene, added by getModelFromHomology
- D-glucose 1-phosphate + H+ + UTP <-> diphosphate + UDP-D-glucose in the cytoplasm. UTP-glucose-1-phosphate uridylyltransferase (EC 2.7.7.9), encoded by YALI0A02310g. PMID 7588797. KEGG R00289. Reaction included due to orthology and bidirectional BLAST with S. cerevisiae gene, added by getModelFromHomology
- ATP + D-fructose -> ADP + D-fructose 6-phosphate + H+ in the cytoplasm. hexokinase (D-fructose:ATP) (EC 2.7.1.1), encoded by YALI0B22308g. KEGG R00760. Reaction included due to bidirectional BLAST with S. cerevisiae gene, added by getModelFromHomology
- ATP + D-fructose 6-phosphate -> ADP + D-fructose 1,6-bisphosphate + H+ in the cytoplasm. phosphofructokinase (EC 2.7.1.11), encoded by YALI0D16357g and YALI0D16357g. PMID 3007939. KEGG R00756. Reaction included due to bidirectional BLAST with S. cerevisiae gene, added by getModelFromHomology
- ATP + D-glucose -> ADP + D-glucose 6-phosphate + H+ in the cytoplasm. hexokinase (D-glucose:ATP) (EC 2.7.1.1, 2.7.1.2), encoded by YALI0B22308g or YALI0E15488g. PMID 6394965. KEGG R00299. Reaction included due to bidirectional BLAST with S. cerevisiae gene, added by getModelFromHomology
- ATP + D-mannose -> ADP + D-mannose 6-phosphate + H+ in the cytoplasm. hexokinase (D-mannose:ATP) (EC 2.7.1.1), encoded by YALI0B22308g. KEGG R01326. Reaction included due to bidirectional BLAST with S. cerevisiae gene, added by getModelFromHomology
- ATP + sedoheptulose 7-phosphate -> ADP + H+ + sedoheptulose 1,7-bisphosphate in the cytoplasm. phosphofructokinase (s7p) (EC 2.7.1.11), encoded by YALI0D16357g and YALI0D16357g. KEGG R01843. Reaction included due to bidirectional BLAST with S. cerevisiae gene, added by getModelFromHomology
- alpha-D-ribose 1-phosphate <-> ribose-5-phosphate in the cytoplasm. phosphopentomutase (EC 5.4.2.2, 5.4.2.7), encoded by YALI0E02090g or YALI0E02244g. Reaction included due to orthology and bidirectional BLAST with S. cerevisiae gene, added by getModelFromHomology
- H2O + sucrose -> D-fructose + D-glucose in the extracellular. sucrose hydrolyzing enxyme (EC 3.2.1.26), encoded by YALI0E26719g. KEGG R00801. Reaction included due to orthology and bidirectional BLAST with S. cerevisiae gene, added by getModelFromHomology

Genes: YALI0C13090g, YALI0F23947g, YALI0B22308g, YALI0E15488g, YALI0D16357g, YALI0E02090g, YALI0E02244g, YALI0E26719g, YALI0E26829g, YALI0A02310g